Clostridium sp M62/1 (cgj-tang/MAMBO_MCMC_run): Aminosugar metabolism
Organism: Clostridium sp. M62/1
4 reactions and 5 genes.
The model file names no subsystems; reactions are grouped by the subsystem or pathway that their identifiers have in BiGG, VMH, KEGG or MetaCyc, so a group may be only a fragment of its pathway.

reaction | equation | compartment | EC | gene rule | PMID
CDPGHL: CDPglucose 4,6-hydro-lyase | CDPglucose => CDP-4-dehydro-6-deoxy-D-glucose + Water | cytosol | 4.2.1.45 | 0000000.0.peg.684 [g148] | -
UACMAMAT: beta-1,4-N-acetylmannosaminyltransferase | UDP-N-acetyl-D-mannosamine + Undecaprenyl diphospho N-acetyl-glucosamine <=> N-Acetyl-beta-D-mannosaminyl-1,4-N-acetyl-D- glucosaminyldiphosphoundecaprenol + proton + UDP | cytosol | 2.4.1.187 | 0000000.0.peg.1952 [g555] | -
UAG2EMA: UDP-N-acetyl-D-glucosamine 2-epimerase (Hydrolysis) | Water + UDP-N-acetyl-alpha-D-glucosamine(2-) <=> N-acetyl-D-mannosamine + proton + UDP | cytosol | 5.1.3.14 | 0000000.0.peg.371 [g556] | -
UAGCVT_r: UDP-N-acetylglucosamine 1-carboxyvinyltransferase (EC 2.5.1.7) | Phosphoenolpyruvate + UDP-N-acetyl-alpha-D-glucosamine(2-) <=> hydrogenphosphate + UDP-N-acetyl-3-O-(1-carboxyvinyl)-D-glucosamine | cytosol | 2.5.1.7 | 0000000.0.peg.3252 [g559] or 0000000.0.peg.3539 [g560] | -